One subsystem of Mada106 (Talon-Jost/SynCom), a genome-scale metabolic model of an organism or community that the file does not name: 9 reactions and 5 genes.

- ATP + Nicotinamide ribonucleotide ⇌ PPi + NAD in the cytosol. ATP:nicotinamide-nucleotide adenylyltransferase (EC 2.7.7.18), encoded by gnl_DSMZ_unitig_0_quiver_consensus_1111379_1111933.
- H2O + Uridine ⇌ Uracil + D-Ribose in the cytosol. Uridine ribohydrolase (EC 3.2.2.3), encoded by gnl_DSMZ_unitig_0_quiver_consensus_2917572_2916103.
- H2O + Uridine ⇌ Uracil + beta-D-Ribofuranose in the cytosol. Uridine ribohydrolase (EC 3.2.2.3), encoded by gnl_DSMZ_unitig_0_quiver_consensus_2917572_2916103.
- H2O + Nicotinamide → NH3 + Niacin in the cytosol. Nicotinamide amidohydrolase (EC 3.5.1.19), no gene assigned.
- PRPP + Niacin → PPi + Nicotinate ribonucleotide in the cytosol. Nicotinate D-ribonucleotide:diphosphate phosphoribosyltransferase (EC 6.3.4.21, 2.4.2.11), encoded by gnl_DSMZ_unitig_0_quiver_consensus_2173955_2175220.
- ATP + Nicotinate ribonucleotide ⇌ PPi + Deamido-NAD in the cytosol. ATP:nicotinamide-nucleotide adenylyltransferase (EC 2.7.7.18), encoded by gnl_DSMZ_unitig_0_quiver_consensus_1111379_1111933.
- NH3 + ATP + Deamido-NAD → PPi + 2 H+ + NAD + AMP in the cytosol. deamido-NAD+:ammonia ligase (AMP-forming) (EC 6.3.5.1), encoded by gnl_DSMZ_unitig_0_quiver_consensus_2399074_2400039 or gnl_DSMZ_unitig_0_quiver_consensus_3006259_3008349.
- H2O + ATP + L-Glutamine + Deamido-NAD → PPi + 2 H+ + NAD + L-Glutamate + AMP in the cytosol. Deamido-NAD+:L-glutamine amido-ligase (AMP-forming) (EC 6.3.5.1), encoded by gnl_DSMZ_unitig_0_quiver_consensus_3006259_3008349.
- H2O + ATP + PRPP + Niacin → PPi + Phosphate + H+ + ADP + Nicotinate ribonucleotide in the cytosol. nicotinic acid mononucleotide pyrophosphorylase (EC 6.3.4.21, 2.4.2.11), encoded by gnl_DSMZ_unitig_0_quiver_consensus_2173955_2175220.

Subsystem: pyridine nucleotide cycling (plants)